Pathway: Vancomycin resistance - Serratia plymuthica 4Rx13
KEGG pathway srl01502
Organism: Serratia plymuthica 4Rx13 (Prokaryotes > Bacteria > Enterobacteria > Serratia)
Projected from a reference pathway through KEGG orthologs, so not all of it need apply to this organism.
Class: Human Diseases > Drug resistance: antimicrobial

Genes:
ddpX (SOD_c21700): D-alanyl-D-alanine dipeptidase DdpX [K08641; EC 3.4.13.22]
ddl (SOD_c06290): D-alanine--D-alanine ligase Ddl [K01921; EC 6.3.2.4]
ddlA (SOD_c12510): D-alanine--D-alanine ligase [K01921; EC 6.3.2.4]
dadX (SOD_c25860): alanine racemase, catabolic [K01775; EC 5.1.1.1]
alr (SOD_c42590): alanine racemase Alr [K01775; EC 5.1.1.1]
murF (SOD_c06230): UDp-N-acetylmuramoyl-tripeptide--D-alanyl-D-alanine ligase MurF [K01929; EC 6.3.2.10]
mraY (SOD_c06240): phospho-N-acetylmuramoyl-pentapeptide-transferase MraY [K01000; EC 2.7.8.13]
murG (SOD_c06270): UDp-N-acetylglucosamine--N-acetylmuramyl-(pentapeptide) pyrophosphoryl-undecaprenol N-acetylglucosamine transferase MurG [K02563; EC 2.4.1.227]
